One subsystem of SRR9275390.asm1 (Gibbons-Lab/2021_microbiome_course_data), a genome-scale metabolic model of an organism or community that the file does not name: 4 reactions and 1 gene.
The model file names no subsystems; reactions are grouped by the subsystem or pathway that their identifiers have in BiGG, VMH, KEGG or MetaCyc, so a group may be only a fragment of its pathway.

- Dodecanoyl-ACP (n-C12:0ACP) + 2 H+ + Malonyl-[acyl-carrier protein] + NADPH -> Acyl carrier protein + CO2 + H2O + NADP+ + Cis-tetradec-7-enoyl-[acyl-carrier protein] (n-C14:1) in the cytosol. Fatty acid biosynthesis (n-C14:1), no gene assigned.
- Acetyl-CoA + 23 H+ + 8 Malonyl CoA + 16 NADPH -> 8 CO2 + 9 CoA + 7 H2O + 16 NADP+ + Octadecanoate (n-C18:0) in the cytosol. B-ketoacyl synthetase (octadecanoate) (EC 2.3.1.41), encoded by k141_60_40.
- Acetyl-CoA + 22 H+ + 8 Malonyl CoA + 15 NADPH -> 8 CO2 + 9 CoA + 7 H2O + 15 NADP+ + Octadecenoate (n-C18:1) in the cytosol. B-ketoacyl synthetase (n-C18:1), encoded by k141_60_40.
- Acetyl-CoA + 19 H+ + 7 Malonyl CoA + 13 NADPH -> 7 CO2 + 8 CoA + 6 H2O + Hexadecenoate (n-C16:1) + 13 NADP+ in the cytosol. B-ketoacyl synthetase (n-C16:1), encoded by k141_60_40.

Subsystem: Fatty acid synthesis